Reactions with no subsystem in Clostridium paraputrificum (metagenomic species pangenome msp_0347) (part 3 of 3)
Subsystem of Gut microbiome atlas model msp_0347, a genome-scale metabolic model of Clostridium paraputrificum (metagenomic species pangenome msp_0347). It holds 458 reactions.

304. (S)-2-haloacid halidohydrolase (rxn06500), EC 3.8.1.2, 3.8.1.10
   H2O + (S)-2-Haloacid <-> 2 H+ + Halide + (R)-2-Hydroxyacid  (cytosol)

305. GDP-L-fucose:beta-D-galactosyl-R 2-fucosyltransferase (rxn06581), EC 2.4.1.69
   GDP-L-fucose + beta-D-Galactosyl-R <-> GDP + alpha-L-Fucosyl-1,2-beta-D-galactosyl-R  (cytosol)

306. S-(2-Hydroxyacyl)glutathione hydrolase (rxn06584), EC 3.1.2.6
   H2O + S-(2-Hydroxyacyl)glutathione -> GSH + 2-Hydroxy carboxylate  (cytosol)

307. arsenate reductase (rxn08171), EC 1.20.4.1
   2 GSH + 2 H+ + Arsenate <-> H2O + Oxidized glutathione + Arsenite  (cytosol)

308. S-Adenosyl-L-methionine:protein-L-isoaspartate O-methyltransferase (rxn06614), EC 2.1.1.77
   S-Adenosyl-L-methionine + Protein L-isoaspartate -> S-Adenosyl-homocysteine + Protein L-isoaspartate methyl ester  (cytosol)

309. Aminoacyl-tRNA aminoacylhydrolase (rxn06624), EC 3.1.1.29
   H2O + N-Substituted aminoacyl-tRNA -> H+ + tRNA + N-Substituted amino acid  (cytosol)

310. Digalactosyl-diacylglycerol galactohydrolase (rxn06701), EC 3.2.1.22
   H2O + DGDG -> Galactose + MGDG  (cytosol)

311. rxn06760, EC 3.2.1.18
   H2O + GD1a -> Neu5Ac + GM1  (cytosol)

312. D-Galactosyl-N-acetyl-D-galactosaminyl-(N-acetylneuraminyl)-D- (rxn06751), EC 3.2.1.23
   H2O + GM1 -> Galactose + GM2  (cytosol)

313. rxn06752, EC 3.2.1.18
   H2O + GM2 -> Neu5Ac + GA2  (cytosol)

314. Cyanoglycoside glucohydrolase (rxn06823), EC 3.2.1.21
   H2O + Cyanoglycoside -> D-Glucose + Cyanohydrin  (cytosol)

315. rxn06889, EC 1.1.1.1
   cis-3-Chloro-2-propene-1-ol -> 2 H+ + cis-3-Chloroallyl aldehyde  (cytosol)

316. Formyl-L-methionyl peptide amidohydrolase (rxn06947), EC 3.5.1.88
   H2O + Formyl-L-methionyl peptide <-> Formate + H+ + Methionyl peptide  (cytosol)

317. rubredoxin:superoxide oxidoreductase (rxn06958), EC 1.15.1.2
   2 H+ + O2- + Reduced rubredoxin <-> H2O2 + Oxidized rubredoxin  (cytosol)

318. rxn07056, EC 3.5.1.1, 3.5.1.2, 3.5.1.3, 3.5.1.4, 3.5.1.5, 3.5.1.6, 3.5.1.12, 3.5.1.19, 3.5.1.20, 3.5.1.29, 3.5.1.30, 3.5.1.35, 3.5.1.38, 3.5.1.42, 3.5.1.43, 3.5.1.44
   H2O + Amide -> NH3 + Carboxylic acid  (cytosol)

319. rxn07059, EC 3.5.3.5, 3.5.3.6, 3.5.3.9, 3.5.3.12, 3.5.3.13
   NH3 + Amide -> H2O + H+ + Amidines  (cytosol)

320. NADH:quinone oxidoreductase (rxn07251), EC 1.6.5.2
   NADH + H+ + Chinone -> NAD + Quinol  (cytosol)

321. rxn07846, EC 4.6.1.-
   2 GTP <-> 2 PPi + cdiGMP  (cytosol)

322. 3-oxoacyl-[acyl-carrier-protein] reductase (n-C12:1) (rxn07987), EC 1.1.1.100
   NADPH + H+ + 3-oxo-cis-dodec-5-enoyl-[acyl-carrier protein] -> NADP + (R)-3-hydroxy-cis-dodec-5-enoyl-[acyl-carrier protein]  (cytosol)

323. 3-oxoacyl-[acyl-carrier-protein] reductase (n-C14:1) (rxn07989), EC 1.1.1.100
   NADPH + H+ + 3-oxo-cis-myristol-7-eoyl-[acyl-carrier protein] -> NADP + (R)-3-hydroxy-cis-myristol-7-eoyl-[acyl-carrier protein]  (cytosol)

324. 3-oxoacyl-[acyl-carrier-protein] reductase (n-C16:1) (rxn07991), EC 1.1.1.100
   NADPH + H+ + 3-oxo-cis-palm-9-eoyl-[acyl-carrier protein] -> NADP + (R)-3-hydroxy-cis-palm-9-eoyl-[acyl-carrier protein]  (cytosol)

325. 3-oxoacyl-[acyl-carrier-protein] reductase (n-C18:0) (rxn07992), EC 1.1.1.100
   NADPH + H+ + 3-Oxooctadecanoyl-[acyl-carrier protein] -> NADP + R-3-Hydroxyoctadecanoyl-acyl-carrierprotein-  (cytosol)

326. 3-oxoacyl-[acyl-carrier-protein] reductase (n-C18:1) (rxn07993), EC 1.1.1.100
   NADPH + H+ + 3-oxo-cis-vacc-11-enoyl-[acyl-carrier protein] -> NADP + (R)-3-hydroxy-cis-vacc-11-enoyl-[acyl-carrier protein]  (cytosol)

327. 3-oxoacyl-[acyl-carrier-protein] reductase (n-C4:0) (rxn07994), EC 1.1.1.100
   NADPH + H+ + Acetoacetyl-ACP -> NADP + (R)-3-Hydroxyacyl-[acyl-carrier protein]  (cytosol)

328. Arbutin 6-phosphate glucohydrolase (rxn08025), EC 3.2.1.86
   H2O + Arbutin-6P -> D-glucose-6-phosphate + Quinol  (cytosol)

329. N-acetyl-D-galactosamine 1-phosphatase (periplasm) (rxn08035), EC 3.1.3.10
   H2O + N-Acetyl-D-galactosamine 1-phosphate -> Phosphate + H+ + N-Acetyl-D-chondrosamine  (cytosol)

330. allantoate amidohydrolase (rxn08114), EC 3.5.3.9
   2 H2O + 2 H+ + Allantoate -> CO2 + 2 NH3 + Ureidoglycolate  (cytosol)

331. 4-amino-2-methyl-5-phosphomethylpyrimidine synthetase (rxn08131)
   H2O + NAD + AIR -> NADH + 2 Formate + 4 H+ + 4-Amino-5-phosphomethyl-2-methylpyrimidine  (cytosol)

332. Biotin synthase (rxn08180), EC 2.8.1.6
   S-Adenosyl-L-methionine + S + Dethiobiotin -> L-Methionine + H+ + BIOT + 5'-Deoxyadenosine  (cytosol)

333. diacylglycerol kinase (n-C12:0) (rxn08294), EC 2.7.1.107
   ATP + 1,2-Diacyl-sn-glycerol didodecanoyl -> ADP + 1,2-didodecanoyl-sn-glycerol 3-phosphate  (cytosol)

334. diacylglycerol kinase (n-C14:0) (rxn08295), EC 2.7.1.107
   ATP + 1,2-Diacyl-sn-glycerol ditetradecanoyl -> ADP + 1,2-ditetradecanoyl-sn-glycerol 3-phosphate  (cytosol)

335. diacylglycerol kinase (n-C14:1) (rxn08296), EC 2.7.1.107
   ATP + 1,2-Diacyl-sn-glycerol ditetradec-7-enoyl -> ADP + 1,2-ditetradec-7-enoyl-sn-glycerol 3-phosphate  (cytosol)

336. diacylglycerol kinase (n-C16:0) (rxn08297), EC 2.7.1.107
   ATP + 1,2-Diacyl-sn-glycerol dihexadecanoyl -> ADP + 1,2-dihexadecanoyl-sn-glycerol 3-phosphate  (cytosol)

337. diacylglycerol kinase (n-C16:1) (rxn08298), EC 2.7.1.107
   ATP + 1,2-Diacyl-sn-glycerol dihexadec-9-enoyl -> ADP + 1,2-dihexadec-9-enoyl-sn-glycerol 3-phosphate  (cytosol)

338. diacylglycerol kinase (n-C18:0) (rxn08299), EC 2.7.1.107
   ATP + 1,2-Diacyl-sn-glycerol dioctadecanoyl -> ADP + 1,2-dioctadecanoyl-sn-glycerol 3-phosphate  (cytosol)

339. diacylglycerol kinase (n-C18:1) (rxn08300), EC 2.7.1.107
   ATP + 1,2-Diacyl-sn-glycerol dioctadec-11-enoyl -> ADP + 1,2-dioctadec-11-enoyl-sn-glycerol 3-phosphate  (cytosol)

340. enoyl-[acyl-carrier-protein] reductase (NADH) (n-C12:1) (rxn08386), EC 1.3.1.9
   NADH + H+ + trans-3-cis-5-dodecenoyl-[acyl-carrier protein] -> NAD + cis-dodec-5-enoyl-[acyl-carrier protein]  (cytosol)

341. enoyl-[acyl-carrier-protein] reductase (NADH) (n-C14:1) (rxn08390), EC 1.3.1.9
   NADH + H+ + trans-3-cis-7-myristoleoyl-[acyl-carrier protein] -> NAD + Tetradecenoyl-ACP  (cytosol)

342. enoyl-[acyl-carrier-protein] reductase (NADH) (n-C16:1) (rxn08394), EC 1.3.1.9
   NADH + H+ + trans-3-cis-9-palmitoleoyl-[acyl-carrier protein] -> NAD + Hexadecenoyl-ACP  (cytosol)

343. enoyl-[acyl-carrier-protein] reductase (NADH) (n-C18:0) (rxn08396), EC 1.3.1.9
   NADH + H+ + trans-octadec-2-enoyl-[acyl-carrier protein] -> NAD + Octadecanoyl-ACP  (cytosol)

344. enoyl-[acyl-carrier-protein] reductase (NADH) (n-C18:1) (rxn08398), EC 1.3.1.9
   NADH + H+ + trans-3-cis-11-vacceoyl-[acyl-carrier protein] -> NAD + Octadecenoyl-ACP  (cytosol)

345. D-galactose 1-phosphatase (rxn08571), EC 3.1.3.10
   H2O + D-Galactose 1-phosphate -> Phosphate + H+ + Galactose  (cytosol)

346. Glycerophosphodiester phosphodiesterase (Glycerophosphoserine) (rxn08668), EC 3.1.4.46
   H2O + Glycerophosphoserine -> L-Serine + Glycerol-3-phosphate  (cytosol)

347. 2,3-Dihydroxybenzoate:L-serine ligase (rxn01097), EC 6.3.2.14
   ATP + L-Serine + 2,3-Dihydroxybenzoate -> ADP + Phosphate + H+ + 2,3-Dihydroxy-N-benzoyl-L-serine  (cytosol)

348. 2,3-Dihydroxybenzoate:L-serine ligase (rxn01098), EC 6.3.2.14
   ATP + L-Serine + 2,3-Dihydroxybenzoate -> PPi + AMP + 2,3-Dihydroxy-N-benzoyl-L-serine  (cytosol)

349. Phosphatidylserine syntase (Ecoli) (rxn10111), EC 2.7.8.8
   L-Serine + CDP-diacylglycerol -> CMP + phosphatidylserine (Ecoli)  (cytosol)

350. Phosphatidylserine decarboxylase (Ecoli) (rxn10110), EC 4.1.1.65
   H+ + phosphatidylserine (Ecoli) -> CO2 + Phosphatidylethanolamine (Ecoli)  (cytosol)

351. hexadecenoyl-coa cis-trans isomerization (rxn08706), EC 5.3.3.8
   Hexadecenoyl-CoA <-> (2E)-Hexadecenoyl-CoA  (cytosol)

352. Lysophospholipase L1 (2-acylglycerophosphoethanolamine, n-C12:0) (periplasm) (rxn08803), EC 3.1.1.5
   H2O + 1-Acyl-sn-glycero-3-phosphoethanolamine dodecanoyl -> H+ + Glycerophosphoethanolamine + ddca  (cytosol)

353. Lysophospholipase L1 (2-acylglycerophosphoethanolamine, n-C14:0) (periplasm) (rxn08804), EC 3.1.1.5
   H2O + 1-Acyl-sn-glycero-3-phosphoethanolamine tetradecanoyl -> H+ + Glycerophosphoethanolamine + Myristic acid  (cytosol)

354. Lysophospholipase L1 (2-acylglycerophosphoethanolamine, n-C14:1) (periplasm) (rxn08805), EC 3.1.1.5
   H2O + 1-Acyl-sn-glycero-3-phosphoethanolamine tetradec-7-enoyl -> H+ + Glycerophosphoethanolamine + tetradecenoate  (cytosol)

355. Lysophospholipase L1 (2-acylglycerophosphoethanolamine, n-C16:0) (periplasm) (rxn08806), EC 3.1.1.5
   H2O + 1-Acyl-sn-glycero-3-phosphoethanolamine hexadecanoyl -> H+ + Palmitate + Glycerophosphoethanolamine  (cytosol)

356. Lysophospholipase L1 (2-acylglycerophosphoethanolamine, n-C16:1) (periplasm) (rxn08807), EC 3.1.1.5
   H2O + 1-Acyl-sn-glycero-3-phosphoethanolamine hexadec-9-enoyl -> H+ + Glycerophosphoethanolamine + hexadecenoate  (cytosol)

357. Lysophospholipase L1 (2-acylglycerophosphoethanolamine, n-C18:0) (periplasm) (rxn08808), EC 3.1.1.5
   H2O + H+ + L-2-Lysophosphatidylethanolamine -> Glycerophosphoethanolamine + ocdca  (cytosol)

358. Lysophospholipase L1 (2-acylglycerophosphoethanolamine, n-C18:1) (periplasm) (rxn08809), EC 3.1.1.5
   H2O + L-2-Lysophosphatidylethanolamine -> H+ + Glycerophosphoethanolamine + octadecenoate  (cytosol)

359. Lysophospholipase L1 (2-acylglycerophosphoglycerol, n-C12:0) (periplasm) (rxn08810), EC 3.1.1.5
   H2O + 1-Acyl-sn-glycero-3-phosphoglycerol dodecanoyl -> H+ + ddca + Glycerophosphoglycerol  (cytosol)

360. Glycerophosphodiester phosphodiesterase (Glycerophosphoglycerol) (rxn08669), EC 3.1.4.46
   H2O + Glycerophosphoglycerol -> Glycerol-3-phosphate + Glycerol  (cytosol)

361. Lysophospholipase L1 (2-acylglycerophosphoglycerol, n-C14:0) (periplasm) (rxn08811), EC 3.1.1.5
   H2O + 1-Acyl-sn-glycero-3-phosphoglycerol tetradecanoyl -> H+ + Glycerophosphoglycerol + Myristic acid  (cytosol)

362. Lysophospholipase L1 (2-acylglycerophosphoglycerol, n-C14:1) (periplasm) (rxn08812), EC 3.1.1.5
   H2O + 1-Acyl-sn-glycero-3-phosphoglycerol tetradec-7-enoyl -> H+ + Glycerophosphoglycerol + tetradecenoate  (cytosol)

363. Lysophospholipase L1 (2-acylglycerophosphoglycerol, n-C16:0) (periplasm) (rxn08813), EC 3.1.1.5
   H2O + 1-Acyl-sn-glycero-3-phosphoglycerol hexadecanoyl -> H+ + Palmitate + Glycerophosphoglycerol  (cytosol)

364. Lysophospholipase L1 (2-acylglycerophosphoglycerol, n-C16:1) (periplasm) (rxn08814), EC 3.1.1.5
   H2O + 1-Acyl-sn-glycero-3-phosphoglycerol hexadec-9-enoyl -> H+ + Glycerophosphoglycerol + hexadecenoate  (cytosol)

365. Lysophospholipase L1 (2-acylglycerophosphoglycerol, n-C18:0) (periplasm) (rxn08815), EC 3.1.1.5
   H2O + 1-Acyl-sn-glycero-3-phosphoglycerol octadecanoyl -> H+ + ocdca + Glycerophosphoglycerol  (cytosol)

366. Lysophospholipase L1 (2-acylglycerophosphoglycerol, n-C18:1) (periplasm) (rxn08816), EC 3.1.1.5
   H2O + 1-Acyl-sn-glycero-3-phosphoglycerol octadec-11-enoyl -> H+ + Glycerophosphoglycerol + octadecenoate  (cytosol)

367. Lysophospholipase L2 (2-acylglycerophosphotidate, n-C12:0) (rxn08817), EC 3.1.1.5
   H2O + 2-dodecanoyl-sn-glycerol 3-phosphate -> H+ + Glycerol-3-phosphate + ddca  (cytosol)

368. Lysophospholipase L2 (2-acylglycerophosphotidate, n-C14:0) (rxn08818), EC 3.1.1.5
   H2O + 2-tetradecanoyl-sn-glycerol 3-phosphate -> H+ + Glycerol-3-phosphate + Myristic acid  (cytosol)

369. Lysophospholipase L2 (2-acylglycerophosphotidate, n-C14:1) (rxn08819), EC 3.1.1.5
   H2O + 2-tetradec-7-enoyl-sn-glycerol 3-phosphate -> H+ + Glycerol-3-phosphate + tetradecenoate  (cytosol)

370. Lysophospholipase L2 (2-acylglycerophosphotidate, n-C16:0) (rxn08820), EC 3.1.1.5
   H2O + 2-hexadecanoyl-sn-glycerol 3-phosphate -> H+ + Glycerol-3-phosphate + Palmitate  (cytosol)

371. Lysophospholipase L2 (2-acylglycerophosphotidate, n-C16:1) (rxn08821), EC 3.1.1.5
   H2O + 2-hexadec-9-enoyl-sn-glycerol 3-phosphate -> H+ + Glycerol-3-phosphate + hexadecenoate  (cytosol)

372. Lysophospholipase L2 (2-acylglycerophosphotidate, n-C18:0) (rxn08822), EC 3.1.1.5
   H2O + 2-octadecanoyl-sn-glycerol 3-phosphate -> H+ + Glycerol-3-phosphate + ocdca  (cytosol)

373. Lysophospholipase L2 (2-acylglycerophosphotidate, n-C18:1) (rxn08823), EC 3.1.1.5
   H2O + 2-octadec-11-enoyl-sn-glycerol 3-phosphate -> H+ + Glycerol-3-phosphate + octadecenoate  (cytosol)

374. Lysophospholipase L2 (2-acylglycerophosphoethanolamine, n-C12:0) (rxn08838), EC 3.1.1.5
   H2O + 2-Acyl-sn-glycero-3-phosphoethanolamine dodecanoyl -> H+ + Glycerophosphoethanolamine + ddca  (cytosol)

375. Lysophospholipase L2 (2-acylglycerophosphoethanolamine, n-C14:0) (rxn08839), EC 3.1.1.5
   H2O + 2-Acyl-sn-glycero-3-phosphoethanolamine tetradecanoyl -> H+ + Glycerophosphoethanolamine + Myristic acid  (cytosol)

376. Lysophospholipase L2 (2-acylglycerophosphoethanolamine, n-C14:1) (rxn08840), EC 3.1.1.5
   H2O + 2-Acyl-sn-glycero-3-phosphoethanolamine tetradec-7-enoyl -> H+ + Glycerophosphoethanolamine + tetradecenoate  (cytosol)

377. Lysophospholipase L2 (2-acylglycerophosphoethanolamine, n-C16:0) (rxn08841), EC 3.1.1.5
   H2O + 2-Acyl-sn-glycero-3-phosphoethanolamine (n-C16:0) -> H+ + Palmitate + Glycerophosphoethanolamine  (cytosol)

378. Lysophospholipase L2 (2-acylglycerophosphoethanolamine, n-C16:1) (rxn08842), EC 3.1.1.5
   H2O + 2-Acyl-sn-glycero-3-phosphoethanolamine hexadec-9-enoyl -> H+ + Glycerophosphoethanolamine + hexadecenoate  (cytosol)

379. Lysophospholipase L2 (2-acylglycerophosphoethanolamine, n-C18:0) (rxn08843), EC 3.1.1.5
   H2O + 2-Acyl-sn-glycero-3-phosphoethanolamine (n-C18:0) -> H+ + Glycerophosphoethanolamine + ocdca  (cytosol)

380. Lysophospholipase L2 (2-acylglycerophosphoethanolamine, n-C18:1) (rxn08844), EC 3.1.1.5
   H2O + 2-Acyl-sn-glycero-3-phosphoethanolamine octadec-11-enoyl -> H+ + Glycerophosphoethanolamine + octadecenoate  (cytosol)

381. Lysophospholipase L2 (2-acylglycerophosphoglycerol, n-C12:0) (rxn08845), EC 3.1.1.5
   H2O + 2-Acyl-sn-glycero-3-phosphoglycerol dodecanoyl -> H+ + ddca + Glycerophosphoglycerol  (cytosol)

382. Lysophospholipase L2 (2-acylglycerophosphoglycerol, n-C14:0) (rxn08846), EC 3.1.1.5
   H2O + 2-Acyl-sn-glycero-3-phosphoglycerol tetradecanoyl -> H+ + Glycerophosphoglycerol + Myristic acid  (cytosol)

383. Lysophospholipase L2 (2-acylglycerophosphoglycerol, n-C14:1) (rxn08847), EC 3.1.1.5
   H2O + 2-Acyl-sn-glycero-3-phosphoglycerol tetradec-7-enoyl -> H+ + Glycerophosphoglycerol + tetradecenoate  (cytosol)

384. Lysophospholipase L2 (2-acylglycerophosphoglycerol, n-C16:0) (rxn08848), EC 3.1.1.5
   H2O + 2-Acyl-sn-glycero-3-phosphoglycerol hexadecanoyl -> H+ + Palmitate + Glycerophosphoglycerol  (cytosol)

385. Lysophospholipase L2 (2-acylglycerophosphoglycerol, n-C16:1) (rxn08849), EC 3.1.1.5
   H2O + 2-Acyl-sn-glycero-3-phosphoglycerol hexadec-9-enoyl -> H+ + Glycerophosphoglycerol + hexadecenoate  (cytosol)

386. Lysophospholipase L2 (2-acylglycerophosphoglycerol, n-C18:0) (rxn08850), EC 3.1.1.5
   H2O + 2-Acyl-sn-glycero-3-phosphoglycerol octadecanoyl -> H+ + ocdca + Glycerophosphoglycerol  (cytosol)

387. Lysophospholipase L2 (2-acylglycerophosphoglycerol, n-C18:1) (rxn08851), EC 3.1.1.5
   H2O + 2-Acyl-sn-glycero-3-phosphoglycerol octadec-11-enoyl -> H+ + Glycerophosphoglycerol + octadecenoate  (cytosol)

388. murein L,D-carboxypeptidase (murein5px4p) (periplasm) (rxn08926), EC 3.4.17.13
   H2O + two disacharide linked murein units, pentapeptide crosslinked tetrapeptide (A2pm->D-ala) (middle of chain) <-> Ala-Ala + two disacharide linked murein units, tripeptide crosslinked tetrapeptide (A2pm->D-ala) (middle of chain)  (cytosol)

389. murein L,D-carboxypeptidase (murein5p5p) (periplasm) (rxn08928), EC 3.4.17.13
   H2O + two linked disacharide pentapeptide murein units (uncrosslinked, middle of chain) <-> Ala-Ala + two linked disacharide pentapeptide and tripeptide murein units (uncrosslinked, middle of chain)  (cytosol)

390. murein L,D-carboxypeptidase (murein5px3p) (periplasm) (rxn08930), EC 3.4.17.13
   H2O + two disacharide linked murein units, pentapeptide corsslinked tripeptide (A2pm->A2pm) (middle of chain) <-> Ala-Ala + two disacharide linked murein units, tripeptide crosslinked tripeptide (A2pm->A2pm) (middle of chain)  (cytosol)

391. 5'-nucleotidase (dIMP) (rxn09010), EC 3.1.3.5
   H2O + dIMP -> Phosphate + H+ + Deoxyinosine  (cytosol)

392. nucleoside-triphosphatase (dITP) (rxn09011), EC 3.6.1.15
   H2O + dITP -> Phosphate + H+ + dIDP  (cytosol)

393. nucleoside-triphosphatase (XTP) (rxn09012), EC 3.6.1.15
   H2O + XTP -> Phosphate + H+ + XDP  (cytosol)

394. Nucleoside triphosphate tripolyhydrolase (rxn09016), EC 3.1.5.1
   H2O + GTP -> H+ + Guanosine + Triphosphate  (cytosol)

395. Octadecenoyl-coa cis-trans isomerization (rxn09038), EC 5.3.3.8
   Octadecenoyl-CoA <-> (2E)-Octadecenoyl-CoA  (cytosol)

396. 3-hydroxyacyl-CoA dehydratase (3-hydroxyoctadecanoyl-CoA) (rxn08413), EC 4.2.1.17
   H2O + (2E)-Octadecenoyl-CoA -> (S)-3-Hydroxyoctadecanoyl-CoA  (cytosol)

397. polyphosphate kinase (rxn09176), EC 2.7.4.1
   ATP + Phosphate + H+ <-> ADP + PPi  (cytosol)

398. tetradecenoyl-coa cis-trans isomerization (rxn09288), EC 5.3.3.8
   Tetradecenoyl-CoA <-> (2E)-Tetradecenoyl-CoA  (cytosol)

399. 1,4-alpha-glucan branching enzyme (rxn09399), EC 2.4.1.18
   Amylose <-> Glycogen  (cytosol)

400. cpd00155 phosphorylase (rxn05740), EC 2.4.1.1
   Phosphate + H+ + Glycogen <-> Glucose-1-phosphate + glycogen(n-1)  (cytosol)

401. glycogen phosphorylase (rxn10363), EC 2.4.1.1
   Phosphate + H+ + branching glycogen <-> Glucose-1-phosphate + glycogen(n-1)branch  (cytosol)

402. glycogen synthase (ADPGlc) (rxn08615), EC 2.4.1.21
   ADPglucose + glycogen(n-1) <-> ADP + Glycogen  (cytosol)

403. 1,4-alpha-glucan branching enzyme (glycogen -> bglycogen) (rxn08605), EC 2.4.1.18
   Glycogen <-> branching glycogen  (cytosol)

404. glycogen synthase (UDPGlc) (rxn09398), EC 2.4.1.11
   UDP-glucose + glycogen(n-1) <-> UDP + Glycogen  (cytosol)

405. glutamate-5-semialdehyde dehydrogenase (rxn09412), EC 1.2.1.41
   NADH + L-Glutamyl 5-phosphate <-> NAD + Phosphate + L-Glutamate5-semialdehyde  (cytosol)

406. 3-hydroxyacyl-CoA dehydratase (3-hydroxyhexacosyl-CoA), peroxisomal (rxn09473), EC 4.2.1.17
   H2O + trans-Hexacos-2-enoyl-CoA <-> (S)-3-Hydroxyhexacosyl-CoA  (cytosol)

407. nucleoside-triphosphatase (dGTP) (rxn09516), EC 3.6.1.15
   H2O + dGTP -> Phosphate + H+ + dGDP  (cytosol)

408. NADH dehydrogenase, mitochondrial (rxn09523), EC 1.6.99.3
   NADH + H+ + Ubiquinone-6 -> NAD + Ubiquinol-6  (cytosol)

409. biotin synthase (rxn09531), EC 2.8.1.6
   S + Dethiobiotin -> 2 H+ + BIOT  (cytosol)

410. dihydroxy-acid dehydratase (2,3-dihydroxy-3-methylpentanoate) (rxn09889), EC 4.2.1.9
   2,3-Dihydroxy-3-methylvalerate -> H2O + (R)-2-Oxo-3-methylpentanoate  (cytosol)

411. alpha-amylase (rxn09952), EC 3.2.1.1
   Starch <-> Dextrin  (cytosol)

412. alpha-N-arabinofuranosidase (rxn09988), EC 3.2.1.55
   2 H2O + Arabinan <-> 3 L-Arabinose  (cytosol)

413. Salicin 6-phosphate glucohydrolase (rxn09992), EC 3.2.1.86
   H2O + Salicin-6P -> D-glucose-6-phosphate + Saligenin  (cytosol)

414. xylan 1,4-beta-xylosidase (rxn09995), EC 3.2.1.37
   H2O + 1,4-beta-D-Xylan <-> Xylose  (cytosol)

415. dCMP deaminase (CMP) (rxn10054), EC 3.5.4.12
   H2O + CMP + H+ -> NH3 + UMP  (cytosol)

416. NAD kinase (GTP) (rxn10056), EC 2.7.1.23
   NAD + GTP -> NADP + GDP  (cytosol)

417. NAD kinase (dGTP) (rxn10058), EC 2.7.1.23
   NAD + dGTP -> NADP + dGDP  (cytosol)

418. NAD kinase (dTTP) (rxn10060), EC 2.7.1.23
   NAD + TTP -> NADP + dTDP  (cytosol)

419. 2,3-diketo-5-methylthio-1-phosphopentane degradation reaction (rxn10075)
   3 H2O + 2,3-diketo5-methylthio-1-phosphopentane -> Phosphate + Formate + 7 H+ + 4-methylthio 2-oxobutyrate  (cytosol)

420. cob(I)alamin adenosyltransferase (rxn10091), EC 2.5.1.17
   H2O + ATP + Cbl <-> Phosphate + PPi + Calomide  (cytosol)

421. CDP-glycerol:poly(glycerophosphate) glycerophosphotransferase (rxn10192), EC 2.7.8.12
   45 CDPglycerol + N-Acetyl-beta-D-mannosaminyl-1,4-N-acetyl-D- glucosaminyldiphosphoundecaprenol -> 45 CMP + Prenol-45n teichoic acid  (cytosol)

422. isoheptadecanoyl-phosphatidylserine decarboxylase (rxn10232), EC 4.1.1.65
   CO2 + Diisoheptadecanoylphosphatidylethanolamine -> 2 H+ + Diisoheptadecanoylphosphatidylserine  (cytosol)

423. anteisoheptadecanoyl-phosphatidylserine decarboxylase (rxn10233), EC 4.1.1.65
   CO2 + Dianteisoheptadecanoylphosphatidylethanolamine -> 2 H+ + Dianteisoheptadecanoylphosphatidylserine  (cytosol)

424. isotetradecanoyl-phosphatidylserine decarboxylase (rxn10234), EC 4.1.1.65
   CO2 + Diisotetradecanoylphosphatidylethanolamine -> 2 H+ + Diisotetradecanoylphosphatidylserine  (cytosol)

425. isopentadecanoyl-phosphatidylserine decarboxylase (rxn10235), EC 4.1.1.65
   CO2 + Diisopentadecanoylphosphatidylethanolamine -> 2 H+ + Diisopentadecanoylphosphatidylserine  (cytosol)

426. anteisopentadecanoyl-phosphatidylserine decarboxylase (rxn10236), EC 4.1.1.65
   CO2 + Dianteisopentadecanoylphosphatidylethanolamine -> 2 H+ + Dianteisopentadecanoylphosphatidylserine  (cytosol)

427. isohexadecanoyl-phosphatidylserine decarboxylase (rxn10237), EC 4.1.1.65
   CO2 + Diisohexadecanoylphosphatidylethanolamine -> 2 H+ + Diisohexadecanoylphosphatidylserine  (cytosol)

428. isoheptadecanoyl-Diacylglycerol kinase (rxn10253), EC 2.7.1.107
   ATP + 1,2-Diisoheptadecanoyl-sn-glycerol -> ADP + 1,2-diisoheptadecanoyl-sn-glycerol 3-phosphate  (cytosol)

429. anteisoheptadecanoyl-Diacylglycerol kinase (rxn10254), EC 2.7.1.107
   ATP + 1,2-Dianteisoheptadecanoyl-sn-glycerol -> ADP + 1,2-dianteisoheptadecanoyl-sn-glycerol 3-phosphate  (cytosol)

430. isotetradecanoyl-Diacylglycerol kinase (rxn10255), EC 2.7.1.107
   ATP + 1,2-Diisotetradecanoyl-sn-glycerol -> ADP + 1,2-diisotetradecanoyl-sn-glycerol 3-phosphate  (cytosol)

431. isopentadecanoyl-Diacylglycerol kinase (rxn10256), EC 2.7.1.107
   ATP + 1,2-Diisopentadecanoyl-sn-glycerol -> ADP + 1,2-diisopentadecanoyl-sn-glycerol 3-phosphate  (cytosol)

432. anteisopentadecanoyl-Diacylglycerol kinase (rxn10257), EC 2.7.1.107
   ATP + 1,2-Dianteisopentadecanoyl-sn-glycerol -> ADP + 1,2-dianteisopentadecanoyl-sn-glycerol 3-phosphate  (cytosol)

433. isohexadecanoyl-Diacylglycerol kinase (rxn10258), EC 2.7.1.107
   ATP + 1,2-Diisohexadecanoyl-sn-glycerol -> ADP + 1,2-diisohexadecanoyl-sn-glycerol 3-phosphate  (cytosol)

434. palmitoyl-lipoteichoic acid synthesis (n=24), linked, unsubstituted (rxn10289), EC 2.7.8.12
   24 CDPglycerol + Diglucosyl-1,2 dipalmitoylglycerol -> 24 CMP + Palmitoyllipoteichoic acid (n=24), linked, unsubstituted  (cytosol)

435. myristoyl-lipoteichoic acid synthesis (n=24), linked, unsubstituted (rxn10290), EC 2.7.8.12
   24 CDPglycerol + Diglucosyl-1,2 dimyristoylglycerol -> 24 CMP + Myristoyllipoteichoic acid (n=24), linked, unsubstituted  (cytosol)

436. stearoyl-lipoteichoic acid synthesis (n=24), linked, unsubstituted (rxn10291), EC 2.7.8.12
   24 CDPglycerol + Diglucosyl-1,2 distearoylglycerol -> 24 CMP + Stearoyllipoteichoic acid (n=24), linked, unsubstituted  (cytosol)

437. isoheptadecanoyl-lipoteichoic acid synthesis (n=24), linked, unsubstituted (rxn10292), EC 2.7.8.12
   24 CDPglycerol + Diglucosyl-1,2 diisoheptadecanoylglycerol -> 24 CMP + Isoheptadecanoyllipoteichoic acid (n=24), linked, unsubstituted  (cytosol)

438. anteisoheptadecanoyl-lipoteichoic acid synthesis (n=24), linked, unsubstituted (rxn10293), EC 2.7.8.12
   24 CDPglycerol + Diglucosyl-1,2 dianteisoheptadecanoylglycerol -> 24 CMP + Anteisoheptadecanoyllipoteichoic acid (n=24), linked, unsubstituted  (cytosol)

439. isotetradecanoyl-lipoteichoic acid synthesis (n=24), linked, unsubstituted (rxn10294), EC 2.7.8.12
   24 CDPglycerol + Diglucosyl-1,2 diisotetradecanoylglycerol -> 24 CMP + Isotetradecanoyllipoteichoic acid (n=24), linked, unsubstituted  (cytosol)

440. isopentadecanoyl-lipoteichoic acid synthesis (n=24), linked, unsubstituted (rxn10295), EC 2.7.8.12
   24 CDPglycerol + Diglucosyl-1,2 diisopentadecanoylglycerol -> 24 CMP + Isopentadecanoyllipoteichoic acid (n=24), linked, unsubstituted  (cytosol)

441. anteisopentadecanoyl-lipoteichoic acid synthesis (n=24), linked, unsubstituted (rxn10296), EC 2.7.8.12
   24 CDPglycerol + Diglucosyl-1,2 dianteisopentadecanoylglycerol -> 24 CMP + Anteisopentadecanoyllipoteichoic acid (n=24), linked, unsubstituted  (cytosol)

442. isohexadecanoyl-lipoteichoic acid synthesis (n=24), linked, unsubstituted (rxn10297), EC 2.7.8.12
   24 CDPglycerol + Diglucosyl-1,2 diisohexadecanoylglycerol -> 24 CMP + Isohexadecanoyllipoteichoic acid (n=24), linked, unsubstituted  (cytosol)

443. S-Adenosyl-L-methionine:tRNA (uracil-5-)-methyltransferase (rxn11547), EC 2.1.1.35
   S-Adenosyl-L-methionine + tRNA uridine -> S-Adenosyl-homocysteine + H+ + tRNA containing thymine  (cytosol)

444. S-Adenosyl-L-methionine:tRNA (guanine-N1-)-methyltransferase (rxn11548), EC 2.1.1.31
   S-Adenosyl-L-methionine + tRNA guanine -> S-Adenosyl-homocysteine + H+ + tRNA containing N1-methylguanine  (cytosol)

445. S-Adenosyl-L-methionine:tRNA (guanine-N7-)-methyltransferase (rxn11550), EC 2.1.1.33
   S-Adenosyl-L-methionine + tRNA guanine -> S-Adenosyl-homocysteine + tRNA containing N7-methylguanine  (cytosol)

446. rxn11599, EC 3.5.2.6
   H2O + Penicillin G -> H+ + Benzylpenicilloic acid  (cytosol)

447. S-Adenosyl-L-methionine:tRNA (uracil-5-)-methyltransferase (rxn11951), EC 2.1.1.35
   S-Adenosyl-L-methionine + tRNA UpsiC -> S-Adenosyl-homocysteine + H+ + tRNA TpsiC  (cytosol)

448. ferrochelatase (rxn12218)
   Fe2+ + Protoporphyrin <-> Heme + 2 H+  (cytosol)

449. adenine phosphoribosyltransferase (rxn12778), EC 2.4.2.7
   PPi + AICAR <-> PRPP + C04051  (cytosol)

450. 3-Hydroxybutyryl-CoA-hydratase (rxn13420)
   H2O + Crotonyl-CoA <-> 3-Hydroxybutyryl-CoA  (cytosol)

451. 3-Hydroxybutyryl-CoA-reductase (rxn13421)
   NAD + 3-Hydroxybutyryl-CoA <-> NADH + H+ + Acetoacetyl-CoA  (cytosol)

452. ferredoxin-NADP reductase (rxn13705), EC 1.18.1.2
   NADP + H+ + ferrodoxin (reduced form 4:2) <-> NADPH + ferrodoxin (oxidized form 4:2)  (cytosol)

453. NADH dehydrogenase (methylmenaquinone7 & no proton) (rxn13728), EC 1.6.99.3
   NADH + H+ + methylmenaquinone 7 -> NAD + methymenaquinol 7  (cytosol)

454. proline oxidase (rxn13741), EC 1.5.1.2
   L-Proline + Ubiquinone-8 -> H+ + 1-Pyrroline-5-carboxylate + Ubiquinol-8  (cytosol)

455. Peptidoglycan subunit synthesis (rxn13936)
   2 Undecaprenyl-diphospho-N-acetylmuramoyl--N-acetylglucosamine-L-ala-D-glu-meso-2-6-diaminopimeloyl-D-ala-D-ala -> 2 H+ + 2 Bactoprenyl diphosphate + two linked disacharide pentapeptide murein units (uncrosslinked, middle of chain)  (cytosol)

456. [enzyme]-S-sulfanylcysteine:tRNA-uridine sulfurtransferase(ATP-hydrolysing) (rxn14132), EC 2.8.1.4
   ATP + tRNA uridine + C15812 <-> PPi + AMP + C15811 + tRNA containing s2U  (cytosol)

457. ATP:[protein]-L-tyrosine O-phosphotransferase (receptor-type) (rxn06181), EC 2.7.10.1, 2.7.10.2, 2.7.12.1, 2.7.12.2
   ATP + Protein tyrosine -> ADP + Protein tyrosine phosphate  (cytosol)

458. Protein-tyrosine-phosphate phosphohydrolase (rxn06182), EC 3.1.3.48
   H2O + Protein tyrosine phosphate -> Phosphate + H+ + Protein tyrosine  (cytosol)